Pyrimidine metabolism in an organism or community that the file does not name
Subsystem of bin2_IDBA_re-assembly_contigs.fa_assembly.RAST.mdl (vicru93/Community-scale-metabolic-modelling-in-AD), a genome-scale metabolic model of an organism or community that the file does not name. It holds 52 reactions and 61 genes.
The model file names no subsystems; reactions are grouped by the subsystem or pathway that their identifiers have in BiGG, VMH, KEGG or MetaCyc, so a group may be only a fragment of its pathway.

- ATP + CMP + H+ ⇌ ADP + CDP in the cytosol. ATP:CMP phosphotransferase (EC 2.7.4.25, 2.7.4.14), encoded by bin2_IDBA_re-assembly_contigs.fa_assembly.RAST.CDS.523 and bin2_IDBA_re-assembly_contigs.fa_assembly.RAST.CDS.523_mRNA.
- ATP + CDP ⇌ ADP + CTP in the cytosol. ATP:CDP phosphotransferase (EC 2.7.4.6), encoded by bin2_IDBA_re-assembly_contigs.fa_assembly.RAST.CDS.2456_mRNA and bin2_IDBA_re-assembly_contigs.fa_assembly.RAST.CDS.2456.
- CTP + trdrd → H2O + dCTP + trdox in the cytosol. 2'-Deoxyuridine 5'-triphosphate:oxydized-thioredoxin 2'-oxidoreductase (EC 1.17.4.2), encoded by bin2_IDBA_re-assembly_contigs.fa_assembly.RAST.CDS.1968_mRNA and bin2_IDBA_re-assembly_contigs.fa_assembly.RAST.CDS.2863_mRNA and bin2_IDBA_re-assembly_contigs.fa_assembly.RAST.CDS.1968 and bin2_IDBA_re-assembly_contigs.fa_assembly.RAST.CDS.2863.
- ATP + dCDP ⇌ ADP + dCTP in the cytosol. ATP:dCDP phosphotransferase (EC 2.7.4.6), encoded by bin2_IDBA_re-assembly_contigs.fa_assembly.RAST.CDS.2456_mRNA and bin2_IDBA_re-assembly_contigs.fa_assembly.RAST.CDS.2456.
- dCTP + Cytidine ⇌ CMP + H+ + dCDP in the cytosol. dCTP:cytidine 5'-phosphotransferase (EC 2.7.1.48), encoded by bin2_IDBA_re-assembly_contigs.fa_assembly.RAST.CDS.1073_mRNA and bin2_IDBA_re-assembly_contigs.fa_assembly.RAST.CDS.2381_mRNA and bin2_IDBA_re-assembly_contigs.fa_assembly.RAST.CDS.2381 and bin2_IDBA_re-assembly_contigs.fa_assembly.RAST.CDS.1073.
- ATP + H+ + dCMP ⇌ ADP + dCDP in the cytosol. ATP:dCMP phosphotransferase (EC 2.7.4.25, 2.7.4.14), encoded by bin2_IDBA_re-assembly_contigs.fa_assembly.RAST.CDS.523 and bin2_IDBA_re-assembly_contigs.fa_assembly.RAST.CDS.523_mRNA.
- Uridine + dCTP ⇌ H+ + UMP + dCDP in the cytosol. dCTP:uridine 5'-phosphotransferase (EC 2.7.1.48), encoded by bin2_IDBA_re-assembly_contigs.fa_assembly.RAST.CDS.1073_mRNA and bin2_IDBA_re-assembly_contigs.fa_assembly.RAST.CDS.2381_mRNA and bin2_IDBA_re-assembly_contigs.fa_assembly.RAST.CDS.2381 and bin2_IDBA_re-assembly_contigs.fa_assembly.RAST.CDS.1073.
- dATP + Uridine ⇌ H+ + UMP + dADP in the cytosol. dATP:uridine 5'-phosphotransferase (EC 2.7.1.48), encoded by bin2_IDBA_re-assembly_contigs.fa_assembly.RAST.CDS.1073_mRNA and bin2_IDBA_re-assembly_contigs.fa_assembly.RAST.CDS.2381_mRNA and bin2_IDBA_re-assembly_contigs.fa_assembly.RAST.CDS.2381 and bin2_IDBA_re-assembly_contigs.fa_assembly.RAST.CDS.1073.
- H2O + UMP → Phosphate + Uridine in the cytosol. Uridine 5'-monophosphate phosphohydrolase (EC 3.1.3.5), encoded by (bin2_IDBA_re-assembly_contigs.fa_assembly.RAST.CDS.1321 and bin2_IDBA_re-assembly_contigs.fa_assembly.RAST.CDS.1797 and bin2_IDBA_re-assembly_contigs.fa_assembly.RAST.CDS.1321_mRNA and bin2_IDBA_re-assembly_contigs.fa_assembly.RAST.CDS.1797_mRNA) or (bin2_IDBA_re-assembly_contigs.fa_assembly.RAST.CDS.2539 and bin2_IDBA_re-assembly_contigs.fa_assembly.RAST.CDS.2539_mRNA) or (bin2_IDBA_re-assembly_contigs.fa_assembly.RAST.CDS.722 and bin2_IDBA_re-assembly_contigs.fa_assembly.RAST.CDS.722_mRNA).
- Uridine + TTP → H+ + UMP + dTDP in the cytosol. dTTP:uridine 5'-phosphotransferase (EC 2.7.1.48), encoded by bin2_IDBA_re-assembly_contigs.fa_assembly.RAST.CDS.1073_mRNA and bin2_IDBA_re-assembly_contigs.fa_assembly.RAST.CDS.2381_mRNA and bin2_IDBA_re-assembly_contigs.fa_assembly.RAST.CDS.2381 and bin2_IDBA_re-assembly_contigs.fa_assembly.RAST.CDS.1073.
- dGTP + Uridine ⇌ H+ + UMP + dGDP in the cytosol. dGTP:uridine 5'-phosphotransferase (EC 2.7.1.48), encoded by bin2_IDBA_re-assembly_contigs.fa_assembly.RAST.CDS.1073_mRNA and bin2_IDBA_re-assembly_contigs.fa_assembly.RAST.CDS.2381_mRNA and bin2_IDBA_re-assembly_contigs.fa_assembly.RAST.CDS.2381 and bin2_IDBA_re-assembly_contigs.fa_assembly.RAST.CDS.1073.
- ATP + H+ + UMP ⇌ ADP + UDP in the cytosol. ATP:UMP phosphotransferase (EC 2.7.4.4, 2.7.4.14, 2.7.4.22), encoded by bin2_IDBA_re-assembly_contigs.fa_assembly.RAST.CDS.996.
- Uridine + dUTP ⇌ H+ + UMP + dUDP in the cytosol. dUTP:uridine 5'-phosphotransferase (EC 2.7.1.48), encoded by bin2_IDBA_re-assembly_contigs.fa_assembly.RAST.CDS.1073_mRNA and bin2_IDBA_re-assembly_contigs.fa_assembly.RAST.CDS.2381_mRNA and bin2_IDBA_re-assembly_contigs.fa_assembly.RAST.CDS.2381 and bin2_IDBA_re-assembly_contigs.fa_assembly.RAST.CDS.1073.
- dUTP + Cytidine ⇌ CMP + H+ + dUDP in the cytosol. dUTP:cytidine 5'-phosphotransferase (EC 2.7.1.48), encoded by bin2_IDBA_re-assembly_contigs.fa_assembly.RAST.CDS.1073_mRNA and bin2_IDBA_re-assembly_contigs.fa_assembly.RAST.CDS.2381_mRNA and bin2_IDBA_re-assembly_contigs.fa_assembly.RAST.CDS.2381 and bin2_IDBA_re-assembly_contigs.fa_assembly.RAST.CDS.1073.
- ATP + dUDP ⇌ ADP + dUTP in the cytosol. ATP:dUDP phosphotransferase (EC 2.7.4.6), encoded by bin2_IDBA_re-assembly_contigs.fa_assembly.RAST.CDS.2456_mRNA and bin2_IDBA_re-assembly_contigs.fa_assembly.RAST.CDS.2456.
- ATP + H+ + dUMP ⇌ ADP + dUDP in the cytosol. ATP:dUMP phosphotransferase (EC 2.7.4.4, 2.7.4.9), encoded by bin2_IDBA_re-assembly_contigs.fa_assembly.RAST.CDS.2227_mRNA and bin2_IDBA_re-assembly_contigs.fa_assembly.RAST.CDS.2227.
- dGTP + Cytidine ⇌ CMP + H+ + dGDP in the cytosol. dGTP:cytidine 5'-phosphotransferase (EC 2.7.1.48), encoded by bin2_IDBA_re-assembly_contigs.fa_assembly.RAST.CDS.1073_mRNA and bin2_IDBA_re-assembly_contigs.fa_assembly.RAST.CDS.2381_mRNA and bin2_IDBA_re-assembly_contigs.fa_assembly.RAST.CDS.2381 and bin2_IDBA_re-assembly_contigs.fa_assembly.RAST.CDS.1073.
- ATP + dTDP ⇌ ADP + TTP in the cytosol. ATP:dTDP phosphotransferase (EC 2.7.4.6), encoded by bin2_IDBA_re-assembly_contigs.fa_assembly.RAST.CDS.2456_mRNA and bin2_IDBA_re-assembly_contigs.fa_assembly.RAST.CDS.2456.
- TTP + Cytidine → CMP + H+ + dTDP in the cytosol. dTTP:cytidine 5'-phosphotransferase (EC 2.7.1.48), encoded by bin2_IDBA_re-assembly_contigs.fa_assembly.RAST.CDS.1073_mRNA and bin2_IDBA_re-assembly_contigs.fa_assembly.RAST.CDS.2381_mRNA and bin2_IDBA_re-assembly_contigs.fa_assembly.RAST.CDS.2381 and bin2_IDBA_re-assembly_contigs.fa_assembly.RAST.CDS.1073.
- ATP + H+ + dTMP ⇌ ADP + dTDP in the cytosol. ATP:dTMP phosphotransferase (EC 2.7.4.9, 2.7.4.13, 2.7.4.12), encoded by bin2_IDBA_re-assembly_contigs.fa_assembly.RAST.CDS.2227_mRNA and bin2_IDBA_re-assembly_contigs.fa_assembly.RAST.CDS.2227.
- UTP + Uridine → UDP + H+ + UMP in the cytosol. UTP:uridine 5'-phosphotransferase (EC 2.7.1.48), encoded by bin2_IDBA_re-assembly_contigs.fa_assembly.RAST.CDS.1073_mRNA and bin2_IDBA_re-assembly_contigs.fa_assembly.RAST.CDS.2381_mRNA and bin2_IDBA_re-assembly_contigs.fa_assembly.RAST.CDS.2381 and bin2_IDBA_re-assembly_contigs.fa_assembly.RAST.CDS.1073.
- Phosphate + Uridine ⇌ Uracil + Ribose 1-phosphate in the cytosol. Uridine:phosphate alpha-D-ribosyltransferase (EC 2.4.2.2, 2.4.2.3), encoded by (bin2_IDBA_re-assembly_contigs.fa_assembly.RAST.CDS.1668 and bin2_IDBA_re-assembly_contigs.fa_assembly.RAST.CDS.1668_mRNA) or (bin2_IDBA_re-assembly_contigs.fa_assembly.RAST.CDS.1666_mRNA and bin2_IDBA_re-assembly_contigs.fa_assembly.RAST.CDS.1666).
- Uracil + ribose-5-phosphate → H2O + Pseudouridine 5'-phosphate in the cytosol. uracil hydro-lyase (adding D-ribose 5-phosphate;pseudouridine-5'-phosphate-forming) (EC 3.2.-.-, 4.2.1.70), encoded by (bin2_IDBA_re-assembly_contigs.fa_assembly.RAST.CDS.2068_mRNA and bin2_IDBA_re-assembly_contigs.fa_assembly.RAST.CDS.2068) or (bin2_IDBA_re-assembly_contigs.fa_assembly.RAST.CDS.1847_mRNA and bin2_IDBA_re-assembly_contigs.fa_assembly.RAST.CDS.1847).
- Uracil + PRPP → PPi + H+ + UMP in the cytosol. UMP:diphosphate phospho-alpha-D-ribosyltransferase (EC 2.4.2.9), encoded by bin2_IDBA_re-assembly_contigs.fa_assembly.RAST.CDS.590_mRNA and bin2_IDBA_re-assembly_contigs.fa_assembly.RAST.CDS.590.
- Phosphate + Deoxyuridine ⇌ Uracil + deoxyribose-1-phosphate in the cytosol. deoxyuridine:orthophosphate 2-deoxy-D-ribosyltransferase (EC 2.4.2.23, 2.4.2.4, 2.4.2.3, 2.4.2.1), encoded by bin2_IDBA_re-assembly_contigs.fa_assembly.RAST.CDS.1667 or (bin2_IDBA_re-assembly_contigs.fa_assembly.RAST.CDS.1668 and bin2_IDBA_re-assembly_contigs.fa_assembly.RAST.CDS.1668_mRNA).
- Phosphate + Thymidine ⇌ Thymine + deoxyribose-1-phosphate in the cytosol. thymidine:phosphate deoxy-alpha-D-ribosyltransferase (EC 2.4.2.2, 2.4.2.4), encoded by bin2_IDBA_re-assembly_contigs.fa_assembly.RAST.CDS.1668 and bin2_IDBA_re-assembly_contigs.fa_assembly.RAST.CDS.1668_mRNA.
- Phosphate + Cytidine ⇌ Cytosine + Ribose 1-phosphate in the cytosol. Cytidine:orthophosphate alpha-D-ribosyltransferase (EC 2.4.2.2), encoded by bin2_IDBA_re-assembly_contigs.fa_assembly.RAST.CDS.1668 and bin2_IDBA_re-assembly_contigs.fa_assembly.RAST.CDS.1668_mRNA.
- H2O + H+ + Cytosine → NH3 + Uracil in the cytosol. Cytosine aminohydrolase (EC 3.5.4.1), encoded by bin2_IDBA_re-assembly_contigs.fa_assembly.RAST.CDS.569_mRNA and bin2_IDBA_re-assembly_contigs.fa_assembly.RAST.CDS.569.
- dATP + Cytidine ⇌ CMP + H+ + dADP in the cytosol. dATP:cytidine 5'-phosphotransferase (EC 2.7.1.48), encoded by bin2_IDBA_re-assembly_contigs.fa_assembly.RAST.CDS.1073_mRNA and bin2_IDBA_re-assembly_contigs.fa_assembly.RAST.CDS.2381_mRNA and bin2_IDBA_re-assembly_contigs.fa_assembly.RAST.CDS.2381 and bin2_IDBA_re-assembly_contigs.fa_assembly.RAST.CDS.1073.
- NADPH + H+ + trdox ⇌ NADP + trdrd in the cytosol. NADPH:oxidized-thioredoxin oxidoreductase (EC 1.6.4.5, 1.8.1.9), encoded by bin2_IDBA_re-assembly_contigs.fa_assembly.RAST.CDS.2507_mRNA and bin2_IDBA_re-assembly_contigs.fa_assembly.RAST.CDS.2507.
- UTP + trdrd → H2O + dUTP + trdox in the cytosol. 2'-Deoxyuridine 5'-triphosphate:oxydized-thioredoxin 2'-oxidoreductase (EC 1.17.4.2), encoded by bin2_IDBA_re-assembly_contigs.fa_assembly.RAST.CDS.1968_mRNA and bin2_IDBA_re-assembly_contigs.fa_assembly.RAST.CDS.2863_mRNA and bin2_IDBA_re-assembly_contigs.fa_assembly.RAST.CDS.1968 and bin2_IDBA_re-assembly_contigs.fa_assembly.RAST.CDS.2863.
- H2O + CTP → PPi + CMP + 2 H+ in the cytosol. CTP diphosphohydrolase (diphosphate-forming) (EC 3.6.1.8, 3.6.1.-, 3.6.1.65), encoded by bin2_IDBA_re-assembly_contigs.fa_assembly.RAST.CDS.100_mRNA and bin2_IDBA_re-assembly_contigs.fa_assembly.RAST.CDS.100.
- ATP + 2'-Deoxy-5-hydroxymethylcytidine-5'-diphosphate → ADP + 2'-Deoxy-5-hydroxymethylcytidine-5'-triphosphate in the cytosol. ATP:2'-deoxy-5-hydroxymethylcytidine-5'-diphosphate phosphotransferase (EC 2.7.4.6), encoded by bin2_IDBA_re-assembly_contigs.fa_assembly.RAST.CDS.2456_mRNA and bin2_IDBA_re-assembly_contigs.fa_assembly.RAST.CDS.2456.
- H2O + dCMP → Phosphate + Deoxycytidine in the cytosol. 2'-Deoxycytidine 5'-monophosphate phosphohydrolase (EC 3.1.3.-, 3.1.3.5), encoded by (bin2_IDBA_re-assembly_contigs.fa_assembly.RAST.CDS.1321 and bin2_IDBA_re-assembly_contigs.fa_assembly.RAST.CDS.1797 and bin2_IDBA_re-assembly_contigs.fa_assembly.RAST.CDS.1321_mRNA and bin2_IDBA_re-assembly_contigs.fa_assembly.RAST.CDS.1797_mRNA) or (bin2_IDBA_re-assembly_contigs.fa_assembly.RAST.CDS.2539 and bin2_IDBA_re-assembly_contigs.fa_assembly.RAST.CDS.2539_mRNA) or (bin2_IDBA_re-assembly_contigs.fa_assembly.RAST.CDS.722 and bin2_IDBA_re-assembly_contigs.fa_assembly.RAST.CDS.722_mRNA).
- H2O + S-Dihydroorotate ⇌ H+ + N-Carbamoyl-L-aspartate in the cytosol. (S)-Dihydroorotate amidohydrolase (EC 3.5.2.3), encoded by bin2_IDBA_re-assembly_contigs.fa_assembly.RAST.CDS.1854_mRNA and bin2_IDBA_re-assembly_contigs.fa_assembly.RAST.CDS.1854.
- H2O + CMP → Phosphate + Cytidine in the cytosol. Cytidine-5'-monophosphate phosphohydrolase (EC 3.1.3.91, 3.1.3.5), encoded by (bin2_IDBA_re-assembly_contigs.fa_assembly.RAST.CDS.1321 and bin2_IDBA_re-assembly_contigs.fa_assembly.RAST.CDS.1797 and bin2_IDBA_re-assembly_contigs.fa_assembly.RAST.CDS.1321_mRNA and bin2_IDBA_re-assembly_contigs.fa_assembly.RAST.CDS.1797_mRNA) or (bin2_IDBA_re-assembly_contigs.fa_assembly.RAST.CDS.2539 and bin2_IDBA_re-assembly_contigs.fa_assembly.RAST.CDS.2539_mRNA) or (bin2_IDBA_re-assembly_contigs.fa_assembly.RAST.CDS.722 and bin2_IDBA_re-assembly_contigs.fa_assembly.RAST.CDS.722_mRNA).
- H2O + H+ + 5-Methylcytosine → NH3 + Thymine in the cytosol. 5-Methylcytosine aminohydrolase (EC 3.5.4.1), encoded by bin2_IDBA_re-assembly_contigs.fa_assembly.RAST.CDS.569_mRNA and bin2_IDBA_re-assembly_contigs.fa_assembly.RAST.CDS.569.
- H2O + UppppU → UTP + H+ + UMP in the cytosol. P1,P4-bis(5'-uridyl)-tetraphosphate uridylohydrolase (EC 3.6.1.17), encoded by bin2_IDBA_re-assembly_contigs.fa_assembly.RAST.CDS.2233_mRNA and bin2_IDBA_re-assembly_contigs.fa_assembly.RAST.CDS.2233.
- H2O + UTP → PPi + 2 H+ + UMP in the cytosol. Uridine triphosphate pyrophosphohydrolase (EC 3.6.1.8, 3.6.1.19), encoded by bin2_IDBA_re-assembly_contigs.fa_assembly.RAST.CDS.100_mRNA and bin2_IDBA_re-assembly_contigs.fa_assembly.RAST.CDS.100.
- H2O + ATP + L-Glutamine + UTP → ADP + Phosphate + L-Glutamate + CTP + 2 H+ in the cytosol. UTP:L-glutamine amido-ligase (ADP-forming) (EC 6.3.4.2), encoded by bin2_IDBA_re-assembly_contigs.fa_assembly.RAST.CDS.1883 and bin2_IDBA_re-assembly_contigs.fa_assembly.RAST.CDS.1883_mRNA.
- ATP + NH3 + UTP → ADP + Phosphate + CTP + 2 H+ in the cytosol. UTP:ammonia ligase(ADP-forming) (EC 6.3.4.2), encoded by bin2_IDBA_re-assembly_contigs.fa_assembly.RAST.CDS.1883 and bin2_IDBA_re-assembly_contigs.fa_assembly.RAST.CDS.1883_mRNA.
- ATP + UDP ⇌ ADP + UTP in the cytosol. ATP:UDP phosphotransferase (EC 2.7.4.6), encoded by bin2_IDBA_re-assembly_contigs.fa_assembly.RAST.CDS.2456_mRNA and bin2_IDBA_re-assembly_contigs.fa_assembly.RAST.CDS.2456.
- H2O + 2 ATP + L-Glutamine + H2CO3 → 2 ADP + Phosphate + L-Glutamate + 2 H+ + Carbamoylphosphate in the cytosol. hydrogen-carbonate:L-glutamine amido-ligase (ADP-forming, carbamate-phosphorylating) (EC 6.3.5.5), encoded by bin2_IDBA_re-assembly_contigs.fa_assembly.RAST.CDS.1198 and bin2_IDBA_re-assembly_contigs.fa_assembly.RAST.CDS.1197 and bin2_IDBA_re-assembly_contigs.fa_assembly.RAST.CDS.1198_mRNA and bin2_IDBA_re-assembly_contigs.fa_assembly.RAST.CDS.1197_mRNA.
- L-Aspartate + Carbamoylphosphate → Phosphate + H+ + N-Carbamoyl-L-aspartate in the cytosol. Carbamoyl-phosphate:L-aspartate carbamoyltransferase (EC 2.1.3.2), encoded by (bin2_IDBA_re-assembly_contigs.fa_assembly.RAST.CDS.1851_mRNA and bin2_IDBA_re-assembly_contigs.fa_assembly.RAST.CDS.1851) or (bin2_IDBA_re-assembly_contigs.fa_assembly.RAST.CDS.1850_mRNA and bin2_IDBA_re-assembly_contigs.fa_assembly.RAST.CDS.1850).
- NAD + S-Dihydroorotate ⇌ NADH + H+ + Orotate in the cytosol. (S)-dihydroorotate:NAD+ oxidoreductase (EC 1.3.3.2, 1.3.1.14), encoded by bin2_IDBA_re-assembly_contigs.fa_assembly.RAST.CDS.1849_mRNA and bin2_IDBA_re-assembly_contigs.fa_assembly.RAST.CDS.1849.
- PRPP + Orotate → PPi + H+ + Orotidylic acid in the cytosol. Orotidine-5'-phosphate:diphosphate phospho-alpha-D-ribosyl-transferase (EC 2.4.2.10), encoded by bin2_IDBA_re-assembly_contigs.fa_assembly.RAST.CDS.1853_mRNA and bin2_IDBA_re-assembly_contigs.fa_assembly.RAST.CDS.1853.
- H+ + Orotidylic acid → CO2 + UMP in the cytosol. orotidine-5'-phosphate carboxy-lyase (UMP-forming) (EC 4.1.1.23), encoded by bin2_IDBA_re-assembly_contigs.fa_assembly.RAST.CDS.1852_mRNA and bin2_IDBA_re-assembly_contigs.fa_assembly.RAST.CDS.1852.
- H2O + Hydrouracil → H+ + 3-Ureidopropanoate in the cytosol. 5,6-Dihydrouracil amidohydrolase (EC 3.5.2.2), encoded by bin2_IDBA_re-assembly_contigs.fa_assembly.RAST.CDS.492.
- H2O + dUMP → Phosphate + Deoxyuridine in the cytosol. 2'-Deoxyuridine 5'-monophosphate phosphohydrolase (EC 3.1.3.5), encoded by (bin2_IDBA_re-assembly_contigs.fa_assembly.RAST.CDS.1321 and bin2_IDBA_re-assembly_contigs.fa_assembly.RAST.CDS.1797 and bin2_IDBA_re-assembly_contigs.fa_assembly.RAST.CDS.1321_mRNA and bin2_IDBA_re-assembly_contigs.fa_assembly.RAST.CDS.1797_mRNA) or (bin2_IDBA_re-assembly_contigs.fa_assembly.RAST.CDS.2539 and bin2_IDBA_re-assembly_contigs.fa_assembly.RAST.CDS.2539_mRNA) or (bin2_IDBA_re-assembly_contigs.fa_assembly.RAST.CDS.722 and bin2_IDBA_re-assembly_contigs.fa_assembly.RAST.CDS.722_mRNA).
- H2O + Dihydrothymine → H+ + 3-Ureidoisobutyrate in the cytosol. 5,6-Dihydrothymine amidohydrolase (EC 3.5.2.2), encoded by bin2_IDBA_re-assembly_contigs.fa_assembly.RAST.CDS.492.
- 5-10-Methylenetetrahydrofolate + dUMP + FADH2 → FAD + H+ + Tetrahydrofolate + dTMP in the cytosol. 5,10-methylenetetrahydrofolate,NADPH:dUMP C-methyltransferase (EC 2.1.1.148), no gene assigned.
- H2O + dTMP → Phosphate + Thymidine in the cytosol. Thymidylate 5'-phosphohydrolase (EC 3.1.3.35, 3.1.3.5), encoded by (bin2_IDBA_re-assembly_contigs.fa_assembly.RAST.CDS.1321 and bin2_IDBA_re-assembly_contigs.fa_assembly.RAST.CDS.1797 and bin2_IDBA_re-assembly_contigs.fa_assembly.RAST.CDS.1321_mRNA and bin2_IDBA_re-assembly_contigs.fa_assembly.RAST.CDS.1797_mRNA) or (bin2_IDBA_re-assembly_contigs.fa_assembly.RAST.CDS.2539 and bin2_IDBA_re-assembly_contigs.fa_assembly.RAST.CDS.2539_mRNA) or (bin2_IDBA_re-assembly_contigs.fa_assembly.RAST.CDS.722 and bin2_IDBA_re-assembly_contigs.fa_assembly.RAST.CDS.722_mRNA).

Genes: bin2_IDBA_re-assembly_contigs.fa_assembly.RAST.CDS.523, bin2_IDBA_re-assembly_contigs.fa_assembly.RAST.CDS.523_mRNA, bin2_IDBA_re-assembly_contigs.fa_assembly.RAST.CDS.2456_mRNA, bin2_IDBA_re-assembly_contigs.fa_assembly.RAST.CDS.2456, bin2_IDBA_re-assembly_contigs.fa_assembly.RAST.CDS.1073_mRNA, bin2_IDBA_re-assembly_contigs.fa_assembly.RAST.CDS.2381_mRNA, bin2_IDBA_re-assembly_contigs.fa_assembly.RAST.CDS.2381, bin2_IDBA_re-assembly_contigs.fa_assembly.RAST.CDS.1073, bin2_IDBA_re-assembly_contigs.fa_assembly.RAST.CDS.1321, bin2_IDBA_re-assembly_contigs.fa_assembly.RAST.CDS.1797, bin2_IDBA_re-assembly_contigs.fa_assembly.RAST.CDS.1321_mRNA, bin2_IDBA_re-assembly_contigs.fa_assembly.RAST.CDS.1797_mRNA, bin2_IDBA_re-assembly_contigs.fa_assembly.RAST.CDS.2539, bin2_IDBA_re-assembly_contigs.fa_assembly.RAST.CDS.2539_mRNA, bin2_IDBA_re-assembly_contigs.fa_assembly.RAST.CDS.722, bin2_IDBA_re-assembly_contigs.fa_assembly.RAST.CDS.722_mRNA, bin2_IDBA_re-assembly_contigs.fa_assembly.RAST.CDS.1968_mRNA, bin2_IDBA_re-assembly_contigs.fa_assembly.RAST.CDS.2863_mRNA, bin2_IDBA_re-assembly_contigs.fa_assembly.RAST.CDS.1968, bin2_IDBA_re-assembly_contigs.fa_assembly.RAST.CDS.2863, bin2_IDBA_re-assembly_contigs.fa_assembly.RAST.CDS.1852_mRNA, bin2_IDBA_re-assembly_contigs.fa_assembly.RAST.CDS.1852, bin2_IDBA_re-assembly_contigs.fa_assembly.RAST.CDS.569_mRNA, bin2_IDBA_re-assembly_contigs.fa_assembly.RAST.CDS.569, bin2_IDBA_re-assembly_contigs.fa_assembly.RAST.CDS.1853_mRNA, bin2_IDBA_re-assembly_contigs.fa_assembly.RAST.CDS.1853, bin2_IDBA_re-assembly_contigs.fa_assembly.RAST.CDS.1854_mRNA, bin2_IDBA_re-assembly_contigs.fa_assembly.RAST.CDS.1854, bin2_IDBA_re-assembly_contigs.fa_assembly.RAST.CDS.100_mRNA, bin2_IDBA_re-assembly_contigs.fa_assembly.RAST.CDS.100, bin2_IDBA_re-assembly_contigs.fa_assembly.RAST.CDS.1668, bin2_IDBA_re-assembly_contigs.fa_assembly.RAST.CDS.1668_mRNA, bin2_IDBA_re-assembly_contigs.fa_assembly.RAST.CDS.2068_mRNA, bin2_IDBA_re-assembly_contigs.fa_assembly.RAST.CDS.2068, bin2_IDBA_re-assembly_contigs.fa_assembly.RAST.CDS.1847_mRNA, bin2_IDBA_re-assembly_contigs.fa_assembly.RAST.CDS.1847, bin2_IDBA_re-assembly_contigs.fa_assembly.RAST.CDS.590_mRNA, bin2_IDBA_re-assembly_contigs.fa_assembly.RAST.CDS.590, bin2_IDBA_re-assembly_contigs.fa_assembly.RAST.CDS.1883, bin2_IDBA_re-assembly_contigs.fa_assembly.RAST.CDS.1883_mRNA, bin2_IDBA_re-assembly_contigs.fa_assembly.RAST.CDS.1851_mRNA, bin2_IDBA_re-assembly_contigs.fa_assembly.RAST.CDS.1851, bin2_IDBA_re-assembly_contigs.fa_assembly.RAST.CDS.1850_mRNA, bin2_IDBA_re-assembly_contigs.fa_assembly.RAST.CDS.1850, bin2_IDBA_re-assembly_contigs.fa_assembly.RAST.CDS.2233_mRNA, bin2_IDBA_re-assembly_contigs.fa_assembly.RAST.CDS.2233, bin2_IDBA_re-assembly_contigs.fa_assembly.RAST.CDS.1198, bin2_IDBA_re-assembly_contigs.fa_assembly.RAST.CDS.1197, bin2_IDBA_re-assembly_contigs.fa_assembly.RAST.CDS.1198_mRNA, bin2_IDBA_re-assembly_contigs.fa_assembly.RAST.CDS.1197_mRNA, bin2_IDBA_re-assembly_contigs.fa_assembly.RAST.CDS.1666_mRNA, bin2_IDBA_re-assembly_contigs.fa_assembly.RAST.CDS.1666, bin2_IDBA_re-assembly_contigs.fa_assembly.RAST.CDS.1849_mRNA, bin2_IDBA_re-assembly_contigs.fa_assembly.RAST.CDS.1849, bin2_IDBA_re-assembly_contigs.fa_assembly.RAST.CDS.2227_mRNA, bin2_IDBA_re-assembly_contigs.fa_assembly.RAST.CDS.2227, bin2_IDBA_re-assembly_contigs.fa_assembly.RAST.CDS.492, bin2_IDBA_re-assembly_contigs.fa_assembly.RAST.CDS.996, bin2_IDBA_re-assembly_contigs.fa_assembly.RAST.CDS.1667, bin2_IDBA_re-assembly_contigs.fa_assembly.RAST.CDS.2507_mRNA, bin2_IDBA_re-assembly_contigs.fa_assembly.RAST.CDS.2507